One subsystem of AGORA2 Enterococcus faecalis UAA1489, a genome-scale metabolic model of Enterococcus faecalis UAA1489, version 2.01: 5 reactions and 6 genes.

1. 3-Hydroxy-L-Tyrosine Carboxy-Lyase, EC 4.1.1.28
   L-dopa + H+ => CO2 + Dopamine  (cytosol)
   Genes: 1158976.3.629.peg

2. prephenate dehydrogenase, EC 1.3.1.12
   NAD+ + Prephenate => 3-(4-hydroxyphenyl)pyruvate + CO2 + NADH  (cytosol)
   Genes: 1158976.3.1538_15.peg

3. Tyrosine Transaminase, EC 2.6.1.1, 2.6.1.5, 2.6.1.57, 2.6.1.9
   2-Oxoglutarate + L-tyrosine <=> 3-(4-hydroxyphenyl)pyruvate + L-glutamate  (cytosol)
   Genes: 1158976.3.155_21.peg or 1158976.3.2323_21.peg or 1158976.3.880_21.peg

4. PrephenateNADP+ oxidoreductase(decarboxylating), EC 1.3.1.13
   NADP+ + Prephenate => 3-(4-hydroxyphenyl)pyruvate + CO2 + NADPH  (cytosol)
   Genes: UA9_RS11690

5. L-Tyrosine Carboxy-Lyase, EC 4.1.1.25, 4.1.1.28
   H+ + L-tyrosine => CO2 + Tyramine  (cytosol)
   Genes: 1158976.3.629.peg

Genes: 1158976.3.629.peg, 1158976.3.1538_15.peg, UA9_RS11690, 1158976.3.155_21.peg, 1158976.3.2323_21.peg, 1158976.3.880_21.peg

Subsystem: Tyrosine metabolism